A KEGG organism pathway
Organism: Enterococcus faecium Aus0004 (Prokaryotes > Bacteria > Bacilli > Enterococcus)
Projected from a reference pathway through KEGG orthologs, so not all of it need apply to this organism.

[Reaction sequence 1]
1) Pyruvate + Thiamin diphosphate => 2-(alpha-Hydroxyethyl)thiamine diphosphate. Pyruvate + Thiamin diphosphate <=> 2-(alpha-Hydroxyethyl)thiamine diphosphate + CO2 (R00014, EC 1.2.4.1). Catalysed by pyruvate dehydrogenase E1 component subunit alpha: pdhA (EFAU004_01094); pyruvate dehydrogenase E1 component subunit beta: pdhB (EFAU004_01093).
2) 2-(alpha-Hydroxyethyl)thiamine diphosphate + Enzyme N6-(lipoyl)lysine <=> [Dihydrolipoyllysine-residue acetyltransferase] S-acetyldihydrolipoyllysine + Thiamin diphosphate (R03270, EC 1.2.4.1). Catalysed by pyruvate dehydrogenase E1 component subunit alpha: pdhA; pyruvate dehydrogenase E1 component subunit beta: pdhB.
3) [Dihydrolipoyllysine-residue acetyltransferase] S-acetyldihydrolipoyllysine => Acetyl-CoA + Enzyme N6-(dihydrolipoyl)lysine. Acetyl-CoA + Enzyme N6-(dihydrolipoyl)lysine <=> CoA + [Dihydrolipoyllysine-residue acetyltransferase] S-acetyldihydrolipoyllysine (R02569, EC 2.3.1.12). Catalysed by pyruvate dehydrogenase E2 component (dihydrolipoyllysine-residue acetyltransferase): EFAU004_01092.
* Alternative to steps 1-3: Pyruvate => Acetyl-CoA. Pyruvate + CoA + NAD+ <=> Acetyl-CoA + CO2 + NADH + H+ (R00209, EC 1.2.1.104). Catalysed by pyruvate dehydrogenase E1 component subunit alpha: pdhA; pyruvate dehydrogenase E1 component subunit beta: pdhB; dihydrolipoyl dehydrogenase: pdhD (EFAU004_01091); pyruvate dehydrogenase E2 component (dihydrolipoyllysine-residue acetyltransferase): EFAU004_01092. Alternatively: 2 Reduced ferredoxin + Acetyl-CoA + CO2 + 2 H+ <=> 2 Oxidized ferredoxin + Pyruvate + CoA (R01196, EC 1.2.7.1). Catalysed by pyruvate-ferredoxin/flavodoxin oxidoreductase: nifJ (EFAU004_01675). Alternatively: Pyruvate + CoA + Oxidized flavodoxin <=> Acetyl-CoA + CO2 + Reduced flavodoxin (R10866, EC 1.2.8.1). Catalysed by pyruvate-ferredoxin/flavodoxin oxidoreductase: nifJ.
4) Enzyme N6-(dihydrolipoyl)lysine <=> Enzyme N6-(lipoyl)lysine. Enzyme N6-(dihydrolipoyl)lysine + NAD+ <=> Enzyme N6-(lipoyl)lysine + NADH + H+ (R07618, EC 1.8.1.4). Catalysed by dihydrolipoyl dehydrogenase: pdhD.

[Further reactions]
* Dihydrolipoylprotein => Enzyme N6-(dihydrolipoyl)lysine. Dihydrolipoylprotein + Lipoyl-carrier protein E2 <=> Glycine cleavage system H + Enzyme N6-(dihydrolipoyl)lysine (R12432, EC 2.3.1.204). Catalysed by lipoyl-[GcvH]:protein N-lipoyltransferase: EFAU004_02084.
* Dihydrolipoylprotein <=> Lipoylprotein. Dihydrolipoylprotein + NAD+ <=> Lipoylprotein + NADH + H+ (R03815, EC 1.8.1.4). Catalysed by dihydrolipoyl dehydrogenase: pdhD.
* (R)-Lipoate => Lipoyl-AMP. ATP + (R)-Lipoate <=> Diphosphate + Lipoyl-AMP (R07770, EC 6.3.1.20). Catalysed by lipoate---protein ligase: EFAU004_00732.
* Octanoic acid => [Lipoyl-carrier protein E2]-N6-octanoyl-L-lysine. ATP + Octanoic acid + Lipoyl-carrier protein E2 <=> [Lipoyl-carrier protein E2]-N6-octanoyl-L-lysine + AMP + Diphosphate (R12429, EC 6.3.1.20). Catalysed by lipoate---protein ligase: EFAU004_00732.
* (R)-Lipoate => Lipoylprotein. ATP + (R)-Lipoate + Glycine cleavage system H <=> Lipoylprotein + AMP + Diphosphate (R12433, EC 6.3.1.20). Catalysed by lipoate---protein ligase: EFAU004_00732.
* Dihydrolipoate => Dihydrolipoyl-AMP. ATP + Dihydrolipoate <=> Dihydrolipoyl-AMP + Diphosphate (R12434). Catalysed by lipoate---protein ligase: EFAU004_00732.
* (R)-Lipoate => Enzyme N6-(lipoyl)lysine. ATP + (R)-Lipoate + Lipoyl-carrier protein E2 <=> Enzyme N6-(lipoyl)lysine + AMP + Diphosphate (R12449, EC 6.3.1.20). Catalysed by lipoate---protein ligase: EFAU004_00732.

[Other genes on the map]
* EFAU004_00556: glycine cleavage H-protein [K02437]

The pathway described above: Lipoic acid metabolism - Enterococcus faecium Aus0004
KEGG pathway efc00785
Class: Metabolism > Metabolism of cofactors and vitamins

[Modules complete in this genome]
* Pyruvate oxidation, pyruvate => acetyl-CoA (M00307)
